Citric Acid Cycle in an organism or community that the file does not name
Subsystem of E. coli iJR904 (bioasp/meneco-pp), a genome-scale metabolic model of an organism or community that the file does not name. It holds 12 reactions.
The model file names no subsystems; reactions are grouped by the subsystem or pathway that their identifiers have in BiGG, VMH, KEGG or MetaCyc, so a group may be only a fragment of its pathway.

1. 2-Oxogluterate dehydrogenase, EC 1.2.1.52, 1.2.4.2, 1.8.1.4
   2-Oxoglutarate + Coenzyme A + Nicotinamide adenine dinucleotide -> CO2 + Succinyl-CoA + Nicotinamide adenine dinucleotide - reduced  (cytosol)

2. Succinyl-CoA synthetase (ADP-forming), EC 6.2.1.5
   ATP C10H12N5O13P3 + Coenzyme A + Succinate <-> ADP C10H12N5O10P2 + Succinyl-CoA + Phosphate  (cytosol)

3. Aconitate hydratase, EC 4.2.1.3
   Citrate <-> Isocitrate  (cytosol)

4. Citrate lyase, EC 4.1.3.6
   Citrate -> Acetate + Oxaloacetate  (cytosol)

5. Citrate synthase, EC 2.3.3.1, 2.3.3.16, 2.3.3.3
   Acetyl-CoA + H2O + Oxaloacetate -> H+ + Citrate + Coenzyme A  (cytosol)

6. Malate dehydrogenase, EC 1.1.1.299, 1.1.1.37
   mal-L + Nicotinamide adenine dinucleotide <-> H+ + Oxaloacetate + Nicotinamide adenine dinucleotide - reduced  (cytosol)

7. Fumarate reductase
   Fumarate + Menaquinol 8 -> Succinate + Menaquinone 8  (cytosol)

8. Malate dehydrogenase (menaquinone 8 as acceptor)
   mal-L + Menaquinone 8 -> Menaquinol 8 + Oxaloacetate  (cytosol)

9. SUCD1i
   Flavin adenine dinucleotide oxidized + Succinate -> Flavin adenine dinucleotide reduced + Fumarate  (cytosol)

10. Fumarate reductase, EC 1.3.99.1
   2-Demethylmenaquinol 8 + Fumarate -> Succinate + 2-Demethylmenaquinone 8  (cytosol)

11. Fumarase, EC 4.2.1.2
   Fumarate + H2O <-> mal-L  (cytosol)

12. Malate dehydrogenase (ubiquinone 8 as acceptor)
   mal-L + Ubiquinone-8 -> Ubiquinol-8 + Oxaloacetate  (cytosol)